Organism: Homo sapiens
Category: Metabolic

Steps
1. NADH + Dihydroxyacetone phosphate + Hydrogen Ion => NAD + Glycerol 3-phosphate; catalysed by Glycerol-3-phosphate dehydrogenase [NAD(+)], cytoplasmic (GPD1)
2. Nonadecanoyl-CoA + Glycerol 3-phosphate => Coenzyme A + LPA(19:0/0:0); catalysed by Glycerol-3-phosphate acyltransferase 1, mitochondrial (GPAM)
3. Isotetracosanoyl-CoA + LPA(19:0/0:0) => Coenzyme A + PA(19:0/i-24:0); catalysed by 1-acyl-sn-glycerol-3-phosphate acyltransferase alpha (AGPAT1)
4. Water + PA(19:0/i-24:0) => DG(19:0/i-24:0/0:0) + Phosphate; catalysed by Phosphatidate phosphatase LPIN1 (LPIN1)
5. DG(19:0/i-24:0/0:0) + Stearoyl-CoA => Coenzyme A + TG(19:0/i-24:0/18:0); catalysed by Diacylglycerol O-acyltransferase 1 (DGAT1)

Linked pathways
Glycolysis via Dihydroxyacetone phosphate

Proteins
Glycerol-3-phosphate acyltransferase 1, mitochondrial (GPAM, Q9HCL2); Glycerol-3-phosphate dehydrogenase [NAD(+)], cytoplasmic (GPD1, P21695); 1-acyl-sn-glycerol-3-phosphate acyltransferase alpha (AGPAT1, Q99943); Diacylglycerol O-acyltransferase 1 (DGAT1, O75907); Phosphatidate phosphatase LPIN1 (LPIN1, Q14693)

Metabolites
Coenzyme A; DG(19:0/i-24:0/0:0); Dihydroxyacetone phosphate; Glycerol 3-phosphate; Hydrogen Ion; Isotetracosanoyl-CoA; LPA(19:0/0:0); NAD; NADH; Nonadecanoyl-CoA; PA(19:0/i-24:0); Phosphate; Stearoyl-CoA; TG(19:0/i-24:0/18:0); Water

Summary
A triglyceride (TG, triacylglycerol, TAG, or triacylglyceride) is an ester derived from glycerol and three fatty acids. Triglycerides are the main constituents of body fat in humans and other animals, as well as vegetable fat. They are also present in the blood to enable the bidirectional transference of adipose fat and blood glucose from the liver, and are a major component of human skin oils. (Wikipedia) De novo biosynthesis of triglycerides is also known as the phosphatidic acid pathway, and it is mainly associated with the liver and adipose tissue. All membrane-localized enzymes are coloured dark green in the image. First, dihydroxyacetone phosphate (or glycerone phosphate) from glycolysis is used by the cytosolic enzyme glycerol-3-phosphate dehydrogenase [NAD(+)] to synthesize sn-glycerol 3-phosphate. Second, the mitochondrial outer membrane enzyme glycerol-3-phosphate acyltransferase esterifies an acyl-group to the sn-1 position of sn-glycerol 3-phosphate to form 1-acyl-sn-glycerol 3-phosphate (lysophosphatidic acid or LPA). The next three steps are localized to the endoplasmic reticulum membrane. The enzyme 1-acyl-sn-glycerol-3-phosphate acyltransferase converts LPA into phosphatidic acid (1,2-diacyl-sn-glycerol 3-phosphate) by esterifying an acyl-group to the sn-2 position of the glycerol backbone. Next, magnesium-dependent phosphatidate phosphatase catalyzes the conversion of phosphatidic acid into diacylglycerol. Last, the enzyme diacylglycerol O-acyltransferase synthesizes triacylglycerol from diacylglycerol and a fatty acyl-CoA.

References
PMID 18238778, PMID 21873652, PMID 16214399, PMID 8944226, PMID 24549054, PMID 7772607, PMID 14702039, PMID 17974005

Pathway: De Novo Triacylglycerol Biosynthesis TG(19:0/i-24:0/18:0) (SMP0033579, PW034481)